1951451.0 (lanl/friendlyNets): Fructose and mannose metabolism
Organism: Atopobiaceae bacterium UBA1025
5 reactions and 7 genes.
The model file names no subsystems; reactions are grouped by the subsystem or pathway that their identifiers have in BiGG, VMH, KEGG or MetaCyc, so a group may be only a fragment of its pathway.

1. Protein-N(pai)-phosphohistidine:sugar N(pai)-phosphotransferase, EC 2.7.1.69
   L-Sorbose + Protein N-pros-phosphohistidine ⇌ L-Sorbose 1P + Protein histidine  (cytosol)
   Genes: MCR4870229.1 or MCR4870632.1

2. ATP:D-fructose-1-phosphate 6-phosphotransferase, EC 2.7.1.56
   ATP + D-fructose-1-phosphate → ADP + H+ + D-fructose-1,6-bisphosphate  (cytosol)
   Genes: MCR4871745.1 or MCR4871618.1

3. ATP:L-rhamnulose 1-phosphotransferase, EC 2.7.1.5
   L-Rhamnulose + ATP → L-Rhamnulose 1-phosphate + ADP + H+  (cytosol)
   Genes: MCR4870855.1

4. L-Rhamnulose-1-phosphate lactaldehyde-lyase, EC 4.1.2.19
   L-Rhamnulose 1-phosphate ⇌ Glycerone-phosphate + L-Lactaldehyde  (cytosol)
   Genes: MCR4870854.1

5. D-Fructose 1-phosphate D-glyceraldehyde-3-phosphate-lyase, EC 4.1.2.13
   D-fructose-1-phosphate ⇌ D-Glyceraldehyde + Glycerone-phosphate  (cytosol)
   Genes: MCR4869852.1

Genes: MCR4870229.1, MCR4870632.1, MCR4871745.1, MCR4871618.1, MCR4870855.1, MCR4869852.1, MCR4870854.1